Organism: Bos taurus
Category: Metabolic
Propagated by homology from PW026021

Description:
A triglyceride (TG, triacylglycerol, TAG, or triacylglyceride) is an ester derived from glycerol and three fatty acids. Triglycerides are the main constituents of body fat in humans and other animals, as well as vegetable fat. They are also present in the blood to enable the bidirectional transference of adipose fat and blood glucose from the liver, and are a major component of human skin oils (Wikipedia). De novo biosynthesis of triglycerides is also known as the phosphatidic acid pathway, and it is mainly associated with the liver and adipose tissue. All membrane-localized enzymes are coloured dark green in the image. First, dihydroxyacetone phosphate (or glycerone phosphate) from glycolysis is used by the cytosolic enzyme glycerol-3-phosphate dehydrogenase [NAD(+)] to synthesize sn-glycerol 3-phosphate. Second, the mitochondrial outer membrane enzyme glycerol-3-phosphate acyltransferase esterifies an acyl-group to the sn-1 position of sn-glycerol 3-phosphate to form 1-acyl-sn-glycerol 3-phosphate (lysophosphatidic acid or LPA). The next three steps are localized to the endoplasmic reticulum membrane. The enzyme 1-acyl-sn-glycerol-3-phosphate acyltransferase converts LPA into phosphatidic acid (1,2-diacyl-sn-glycerol 3-phosphate) by esterifying an acyl-group to the sn-2 position of the glycerol backbone. Next, magnesium-dependent phosphatidate phosphatase catalyzes the conversion of phosphatidic acid into diacylglycerol. Last, the enzyme diacylglycerol O-acyltransferase synthesizes triacylglycerol from diacylglycerol and a fatty acyl-CoA.

Reactions and transport:
1. NADH + Dihydroxyacetone phosphate + Hydrogen Ion => NAD + Glycerol 3-phosphate; enzyme: Glycerol-3-phosphate dehydrogenase [NAD(+)], cytoplasmic (GPD1)
2. Docosadienoyl-CoA + Glycerol 3-phosphate => Coenzyme A + LPA(22:2(13Z,16Z)/0:0); enzyme: Dihydroxyacetone phosphate acyltransferase (GNPAT)
3. Transport: LPA(22:2(13Z,16Z)/0:0) [Mitochondrial Outer Membrane] => LPA(22:2(13Z,16Z)/0:0) [Endoplasmic Reticulum Membrane]
4. LPA(22:2(13Z,16Z)/0:0) + Docosadienoyl-CoA => Coenzyme A + PA(22:2(13Z,16Z)/22:2(13Z,16Z)); enzyme: 1-acyl-sn-glycerol-3-phosphate acyltransferase alpha (AGPAT1)
5. Water + PA(22:2(13Z,16Z)/22:2(13Z,16Z)) => DG(22:2(13Z,16Z)/22:2(13Z,16Z)/0:0) + Phosphate; enzyme: Lipin 1 (LPIN1)
6. Docosahexaenoyl-CoA + DG(22:2(13Z,16Z)/22:2(13Z,16Z)/0:0) => Coenzyme A + TG(22:2(13Z,16Z)/22:2(13Z,16Z)/22:6(4Z,7Z,10Z,13Z,16Z,19Z)); enzyme: Diacylglycerol O-acyltransferase 1 (DGAT1)

Linked pathways:
Glycolysis via Dihydroxyacetone phosphate

Proteins:
Glycerol-3-phosphate dehydrogenase [NAD(+)], cytoplasmic (GPD1, Q5EA88); Dihydroxyacetone phosphate acyltransferase (GNPAT, A4IF87); Lipin 1 (LPIN1, E1BPE8); Diacylglycerol O-acyltransferase 1 (DGAT1, Q8MK44); 1-acyl-sn-glycerol-3-phosphate acyltransferase alpha (AGPAT1, Q95JH2)

Metabolites:
Coenzyme A; DG(22:2(13Z,16Z)/22:2(13Z,16Z)/0:0); Dihydroxyacetone phosphate; Docosadienoyl-CoA; Docosahexaenoyl-CoA; Glycerol 3-phosphate; Hydrogen Ion; LPA(22:2(13Z,16Z)/0:0); NAD; NADH; PA(22:2(13Z,16Z)/22:2(13Z,16Z)); Phosphate; TG(22:2(13Z,16Z)/22:2(13Z,16Z)/22:6(4Z,7Z,10Z,13Z,16Z,19Z)); Water

References:
PMID 8944226

Pathway: De Novo Triacylglycerol Biosynthesis TG(22:2(13Z,16Z)/22:2(13Z,16Z)/22:6(4Z,7Z,10Z,13Z,16Z,19Z)) (SMP0077071, PW078087)